A KEGG organism pathway
Organism: Leptotrichia shahii (Prokaryotes > Bacteria > Fusobacteriota > Leptotrichia) (part 1 of 5)
Projected from a reference pathway through KEGG orthologs, so not all of it need apply to this organism.

[Reaction sequence 1]
Step 1: Acetyl-[acyl-carrier protein] + Malonyl-[acyl-carrier protein] <=> Acetoacetyl-[acp]. Acetyl-[acyl-carrier protein] + Malonyl-[acyl-carrier protein] <=> Acetoacetyl-[acp] + CO2 + Acyl-carrier protein (R04355, EC 2.3.1.179). Catalysed by 3-oxoacyl-[acyl-carrier-protein] synthase II: JCM16776_0872.
Step 2: Acetoacetyl-[acp] <=> (3R)-3-Hydroxybutanoyl-[acyl-carrier protein]. (3R)-3-Hydroxybutanoyl-[acyl-carrier protein] + NADP+ <=> Acetoacetyl-[acp] + NADPH + H+ (R04533, EC 1.1.1.100). Catalysed by 3-oxoacyl-[acyl-carrier protein] reductase: JCM16776_0351.
Step 3: (3R)-3-Hydroxybutanoyl-[acyl-carrier protein] <=> But-2-enoyl-[acyl-carrier protein]. (3R)-3-Hydroxybutanoyl-[acyl-carrier protein] <=> But-2-enoyl-[acyl-carrier protein] + H2O (R04428, EC 4.2.1.59). Catalysed by 3-hydroxyacyl-[acyl-carrier-protein] dehydratase: JCM16776_0893.
Step 4: But-2-enoyl-[acyl-carrier protein] <=> Butyryl-[acp]. Butyryl-[acp] + NAD+ <=> But-2-enoyl-[acyl-carrier protein] + NADH + H+ (R04429, EC 1.3.1.9). Catalysed by enoyl-[acyl-carrier protein] reductase / trans-2-enoyl-CoA reductase (NAD+): JCM16776_1373; enoyl-[acyl-carrier protein] reductase II: JCM16776_0061.
Step 5: Butyryl-[acp] + Malonyl-[acyl-carrier protein] <=> 3-Oxohexanoyl-[acp]. Butyryl-[acp] + Malonyl-[acyl-carrier protein] <=> 3-Oxohexanoyl-[acp] + CO2 + Acyl-carrier protein (R04952, EC 2.3.1.179). Catalysed by 3-oxoacyl-[acyl-carrier-protein] synthase II: JCM16776_0872.
Step 6: 3-Oxohexanoyl-[acp] <=> (3R)-3-Hydroxyhexanoyl-[acyl-carrier protein]. (3R)-3-Hydroxyhexanoyl-[acyl-carrier protein] + NADP+ <=> 3-Oxohexanoyl-[acp] + NADPH + H+ (R04953, EC 1.1.1.100). Catalysed by 3-oxoacyl-[acyl-carrier protein] reductase: JCM16776_0351.
Step 7: (3R)-3-Hydroxyhexanoyl-[acyl-carrier protein] <=> trans-Hex-2-enoyl-[acp]. (3R)-3-Hydroxyhexanoyl-[acyl-carrier protein] <=> trans-Hex-2-enoyl-[acp] + H2O (R04954, EC 4.2.1.59). Catalysed by 3-hydroxyacyl-[acyl-carrier-protein] dehydratase: JCM16776_0893.
Step 8: trans-Hex-2-enoyl-[acp] <=> Hexanoyl-[acp]. Hexanoyl-[acp] + NAD+ <=> trans-Hex-2-enoyl-[acp] + NADH + H+ (R04955, EC 1.3.1.9). Catalysed by enoyl-[acyl-carrier protein] reductase / trans-2-enoyl-CoA reductase (NAD+): JCM16776_1373; enoyl-[acyl-carrier protein] reductase II: JCM16776_0061.
Step 9: Hexanoyl-[acp] + Malonyl-[acyl-carrier protein] <=> 3-Oxooctanoyl-[acp]. Hexanoyl-[acp] + Malonyl-[acyl-carrier protein] <=> 3-Oxooctanoyl-[acp] + CO2 + Acyl-carrier protein (R04957, EC 2.3.1.179). Catalysed by 3-oxoacyl-[acyl-carrier-protein] synthase II: JCM16776_0872.
Step 10: 3-Oxooctanoyl-[acp] <=> (3R)-3-Hydroxyoctanoyl-[acyl-carrier protein]. (3R)-3-Hydroxyoctanoyl-[acyl-carrier protein] + NADP+ <=> 3-Oxooctanoyl-[acp] + NADPH + H+ (R04536, EC 1.1.1.100). Catalysed by 3-oxoacyl-[acyl-carrier protein] reductase: JCM16776_0351.
Step 11: (3R)-3-Hydroxyoctanoyl-[acyl-carrier protein] <=> trans-Oct-2-enoyl-[acp]. (3R)-3-Hydroxyoctanoyl-[acyl-carrier protein] <=> trans-Oct-2-enoyl-[acp] + H2O (R04537, EC 4.2.1.59). Catalysed by 3-hydroxyacyl-[acyl-carrier-protein] dehydratase: JCM16776_0893.
Step 12: trans-Oct-2-enoyl-[acp] <=> Octanoyl-[acp]. Octanoyl-[acp] + NAD+ <=> trans-Oct-2-enoyl-[acp] + NADH + H+ (R04958, EC 1.3.1.9). Catalysed by enoyl-[acyl-carrier protein] reductase / trans-2-enoyl-CoA reductase (NAD+): JCM16776_1373; enoyl-[acyl-carrier protein] reductase II: JCM16776_0061.
Step 13: Octanoyl-[acp] + Malonyl-[acyl-carrier protein] <=> 3-Oxodecanoyl-[acp]. Octanoyl-[acp] + Malonyl-[acyl-carrier protein] <=> 3-Oxodecanoyl-[acp] + CO2 + Acyl-carrier protein (R04960, EC 2.3.1.179). Catalysed by 3-oxoacyl-[acyl-carrier-protein] synthase II: JCM16776_0872.
Step 14: 3-Oxodecanoyl-[acp] <=> (3R)-3-Hydroxydecanoyl-[acyl-carrier protein]. (3R)-3-Hydroxydecanoyl-[acyl-carrier protein] + NADP+ <=> 3-Oxodecanoyl-[acp] + NADPH (R04534, EC 1.1.1.100). Catalysed by 3-oxoacyl-[acyl-carrier protein] reductase: JCM16776_0351.
Step 15: (3R)-3-Hydroxydecanoyl-[acyl-carrier protein] <=> trans-Dec-2-enoyl-[acp]. (3R)-3-Hydroxydecanoyl-[acyl-carrier protein] <=> trans-Dec-2-enoyl-[acp] + H2O (R04535, EC 4.2.1.59). Catalysed by 3-hydroxyacyl-[acyl-carrier-protein] dehydratase: JCM16776_0893.
Step 16: trans-Dec-2-enoyl-[acp] <=> Decanoyl-[acp]. Decanoyl-[acp] + NAD+ <=> trans-Dec-2-enoyl-[acp] + NADH + H+ (R04961, EC 1.3.1.9). Catalysed by enoyl-[acyl-carrier protein] reductase / trans-2-enoyl-CoA reductase (NAD+): JCM16776_1373; enoyl-[acyl-carrier protein] reductase II: JCM16776_0061.
Step 17: Decanoyl-[acp] + Malonyl-[acyl-carrier protein] <=> 3-Oxododecanoyl-[acp]. Decanoyl-[acp] + Malonyl-[acyl-carrier protein] <=> 3-Oxododecanoyl-[acp] + CO2 + Acyl-carrier protein (R04963, EC 2.3.1.179). Catalysed by 3-oxoacyl-[acyl-carrier-protein] synthase II: JCM16776_0872.
Step 18: 3-Oxododecanoyl-[acp] <=> (3R)-3-Hydroxydodecanoyl-[acyl-carrier protein]. (3R)-3-Hydroxydodecanoyl-[acyl-carrier protein] + NADP+ <=> 3-Oxododecanoyl-[acp] + NADPH + H+ (R04964, EC 1.1.1.100). Catalysed by 3-oxoacyl-[acyl-carrier protein] reductase: JCM16776_0351.
Step 19: (3R)-3-Hydroxydodecanoyl-[acyl-carrier protein] <=> trans-Dodec-2-enoyl-[acp]. (3R)-3-Hydroxydodecanoyl-[acyl-carrier protein] <=> trans-Dodec-2-enoyl-[acp] + H2O (R04965, EC 4.2.1.59). Catalysed by 3-hydroxyacyl-[acyl-carrier-protein] dehydratase: JCM16776_0893.
Step 20: trans-Dodec-2-enoyl-[acp] <=> Dodecanoyl-[acyl-carrier protein]. Dodecanoyl-[acyl-carrier protein] + NAD+ <=> trans-Dodec-2-enoyl-[acp] + NADH + H+ (R04724, EC 1.3.1.9). Catalysed by enoyl-[acyl-carrier protein] reductase / trans-2-enoyl-CoA reductase (NAD+): JCM16776_1373; enoyl-[acyl-carrier protein] reductase II: JCM16776_0061.
Step 21: Dodecanoyl-[acyl-carrier protein] + Malonyl-[acyl-carrier protein] <=> 3-Oxotetradecanoyl-[acp]. Dodecanoyl-[acyl-carrier protein] + Malonyl-[acyl-carrier protein] <=> 3-Oxotetradecanoyl-[acp] + CO2 + Acyl-carrier protein (R04726, EC 2.3.1.179). Catalysed by 3-oxoacyl-[acyl-carrier-protein] synthase II: JCM16776_0872.
Step 22: 3-Oxotetradecanoyl-[acp] <=> (3R)-3-Hydroxytetradecanoyl-[acyl-carrier protein]. (3R)-3-Hydroxytetradecanoyl-[acyl-carrier protein] + NADP+ <=> 3-Oxotetradecanoyl-[acp] + NADPH + H+ (R04566, EC 1.1.1.100). Catalysed by 3-oxoacyl-[acyl-carrier protein] reductase: JCM16776_0351.
Step 23: (3R)-3-Hydroxytetradecanoyl-[acyl-carrier protein] <=> trans-Tetradec-2-enoyl-[acp]. (3R)-3-Hydroxytetradecanoyl-[acyl-carrier protein] <=> trans-Tetradec-2-enoyl-[acp] + H2O (R04568, EC 4.2.1.59). Catalysed by 3-hydroxyacyl-[acyl-carrier-protein] dehydratase: JCM16776_0893.
Step 24: trans-Tetradec-2-enoyl-[acp] <=> Tetradecanoyl-[acp]. Tetradecanoyl-[acp] + NAD+ <=> trans-Tetradec-2-enoyl-[acp] + NADH + H+ (R04966, EC 1.3.1.9). Catalysed by enoyl-[acyl-carrier protein] reductase / trans-2-enoyl-CoA reductase (NAD+): JCM16776_1373; enoyl-[acyl-carrier protein] reductase II: JCM16776_0061.
Step 25: Tetradecanoyl-[acp] + Malonyl-[acyl-carrier protein] <=> 3-Oxohexadecanoyl-[acp]. Tetradecanoyl-[acp] + Malonyl-[acyl-carrier protein] <=> 3-Oxohexadecanoyl-[acp] + CO2 + Acyl-carrier protein (R04968, EC 2.3.1.179). Catalysed by 3-oxoacyl-[acyl-carrier-protein] synthase II: JCM16776_0872.
Step 26: 3-Oxohexadecanoyl-[acp] <=> (3R)-3-Hydroxypalmitoyl-[acyl-carrier protein]. (3R)-3-Hydroxypalmitoyl-[acyl-carrier protein] + NADP+ <=> 3-Oxohexadecanoyl-[acp] + NADPH + H+ (R04543, EC 1.1.1.100). Catalysed by 3-oxoacyl-[acyl-carrier protein] reductase: JCM16776_0351.
Step 27: (3R)-3-Hydroxypalmitoyl-[acyl-carrier protein] <=> trans-Hexadec-2-enoyl-[acp]. (3R)-3-Hydroxypalmitoyl-[acyl-carrier protein] <=> trans-Hexadec-2-enoyl-[acp] + H2O (R04544, EC 4.2.1.59). Catalysed by 3-hydroxyacyl-[acyl-carrier-protein] dehydratase: JCM16776_0893.
Step 28: trans-Hexadec-2-enoyl-[acp] <=> Hexadecanoyl-[acp]. Hexadecanoyl-[acp] + NAD+ <=> trans-Hexadec-2-enoyl-[acp] + NADH + H+ (R04969, EC 1.3.1.9). Catalysed by enoyl-[acyl-carrier protein] reductase / trans-2-enoyl-CoA reductase (NAD+): JCM16776_1373; enoyl-[acyl-carrier protein] reductase II: JCM16776_0061.

[Reaction sequence 2]
Step 1: Pyruvate <=> (S)-2-Acetolactate. (S)-2-Acetolactate + CO2 <=> 2 Pyruvate (R00226, EC 2.2.1.6). Catalysed by acetolactate synthase I/II/III large subunit: JCM16776_0340; acetolactate synthase I/III small subunit: JCM16776_0339.
Step 2: (S)-2-Acetolactate <=> 3-Hydroxy-3-methyl-2-oxobutanoic acid (R05071, EC 1.1.1.86). Catalysed by ketol-acid reductoisomerase: JCM16776_0411.
Step 3: 3-Hydroxy-3-methyl-2-oxobutanoic acid => (R)-2,3-Dihydroxy-3-methylbutanoate. (R)-2,3-Dihydroxy-3-methylbutanoate + NADP+ <=> 3-Hydroxy-3-methyl-2-oxobutanoic acid + NADPH + H+ (R04440, EC 1.1.1.86). Catalysed by ketol-acid reductoisomerase: JCM16776_0411.
- Alternative to steps 2-3: (S)-2-Acetolactate => (R)-2,3-Dihydroxy-3-methylbutanoate. (R)-2,3-Dihydroxy-3-methylbutanoate + NADP+ <=> (S)-2-Acetolactate + NADPH + H+ (R04439, EC 1.1.1.86). Catalysed by ketol-acid reductoisomerase: JCM16776_0411.
Step 4: (R)-2,3-Dihydroxy-3-methylbutanoate <=> 3-Methyl-2-oxobutanoic acid. (R)-2,3-Dihydroxy-3-methylbutanoate <=> 3-Methyl-2-oxobutanoic acid + H2O (R04441, EC 4.2.1.9). Catalysed by dihydroxy-acid dehydratase: JCM16776_0343.
Step 5: 3-Methyl-2-oxobutanoic acid <=> L-Valine. L-Valine + 2-Oxoglutarate <=> 3-Methyl-2-oxobutanoic acid + L-Glutamate (R01214, EC 2.6.1.42). Catalysed by branched-chain amino acid aminotransferase: JCM16776_1656.
Step 6: New starting compound: 2-Oxobutanoate <=> (S)-2-Aceto-2-hydroxybutanoate. Pyruvate + 2-Oxobutanoate <=> (S)-2-Aceto-2-hydroxybutanoate + CO2 (R08648, EC 2.2.1.6). Catalysed by acetolactate synthase I/II/III large subunit: JCM16776_0340; acetolactate synthase I/III small subunit: JCM16776_0339.
Step 7: (S)-2-Aceto-2-hydroxybutanoate <=> (R)-3-Hydroxy-3-methyl-2-oxopentanoate (R05069, EC 1.1.1.86). Catalysed by ketol-acid reductoisomerase: JCM16776_0411.
Step 8: (R)-3-Hydroxy-3-methyl-2-oxopentanoate => (R)-2,3-Dihydroxy-3-methylpentanoate. (R)-2,3-Dihydroxy-3-methylpentanoate + NADP+ <=> (R)-3-Hydroxy-3-methyl-2-oxopentanoate + NADPH + H+ (R05068, EC 1.1.1.86). Catalysed by ketol-acid reductoisomerase: JCM16776_0411.
Step 9: (R)-2,3-Dihydroxy-3-methylpentanoate <=> (S)-3-Methyl-2-oxopentanoic acid. (R)-2,3-Dihydroxy-3-methylpentanoate <=> (S)-3-Methyl-2-oxopentanoic acid + H2O (R05070, EC 4.2.1.9). Catalysed by dihydroxy-acid dehydratase: JCM16776_0343.
Step 10: (S)-3-Methyl-2-oxopentanoic acid <=> L-Isoleucine. L-Isoleucine + 2-Oxoglutarate <=> (S)-3-Methyl-2-oxopentanoic acid + L-Glutamate (R02199, EC 2.6.1.42). Catalysed by branched-chain amino acid aminotransferase: JCM16776_1656.

[Reaction sequence 3]
Step 1: 5-Phospho-alpha-D-ribose 1-diphosphate <=> 1-(5-Phospho-D-ribosyl)-ATP. 1-(5-Phospho-D-ribosyl)-ATP + Diphosphate <=> ATP + 5-Phospho-alpha-D-ribose 1-diphosphate (R01071, EC 2.4.2.17). Catalysed by ATP phosphoribosyltransferase: JCM16776_0994; ATP phosphoribosyltransferase regulatory subunit: JCM16776_0993.
Step 2: 1-(5-Phospho-D-ribosyl)-ATP <=> Phosphoribosyl-AMP. 1-(5-Phospho-D-ribosyl)-ATP + H2O <=> Phosphoribosyl-AMP + Diphosphate (R04035, EC 3.6.1.31). Catalysed by phosphoribosyl-AMP cyclohydrolase / phosphoribosyl-ATP pyrophosphohydrolase: JCM16776_1005.
Step 3: Phosphoribosyl-AMP <=> 5-(5-Phospho-D-ribosylaminoformimino)-1-(5-phosphoribosyl)-imidazole-4-carboxamide. Phosphoribosyl-AMP + H2O <=> 5-(5-Phospho-D-ribosylaminoformimino)-1-(5-phosphoribosyl)-imidazole-4-carboxamide (R04037, EC 3.5.4.19). Catalysed by phosphoribosyl-AMP cyclohydrolase / phosphoribosyl-ATP pyrophosphohydrolase: JCM16776_1005.
Step 4: 5-(5-Phospho-D-ribosylaminoformimino)-1-(5-phosphoribosyl)-imidazole-4-carboxamide <=> N-(5'-Phospho-D-1'-ribulosylformimino)-5-amino-1-(5''-phospho-D-ribosyl)-4-imidazolecarboxamide (R04640, EC 5.3.1.16). Catalysed by phosphoribosylformimino-5-aminoimidazole carboxamide ribotide isomerase: JCM16776_1002.
Step 5: N-(5'-Phospho-D-1'-ribulosylformimino)-5-amino-1-(5''-phospho-D-ribosyl)-4-imidazolecarboxamide <=> D-erythro-1-(Imidazol-4-yl)glycerol 3-phosphate. N-(5'-Phospho-D-1'-ribulosylformimino)-5-amino-1-(5''-phospho-D-ribosyl)-4-imidazolecarboxamide + L-Glutamine <=> D-erythro-1-(Imidazol-4-yl)glycerol 3-phosphate + 1-(5'-Phosphoribosyl)-5-amino-4-imidazolecarboxamide + L-Glutamate (R04558, EC 4.3.2.10). Catalysed by imidazole glycerol-phosphate synthase subunit HisF: JCM16776_1003; imidazole glycerol-phosphate synthase subunit HisH: hisH (JCM16776_1000).
Step 6: D-erythro-1-(Imidazol-4-yl)glycerol 3-phosphate <=> 3-(Imidazol-4-yl)-2-oxopropyl phosphate. D-erythro-1-(Imidazol-4-yl)glycerol 3-phosphate <=> 3-(Imidazol-4-yl)-2-oxopropyl phosphate + H2O (R03457, EC 4.2.1.19). Catalysed by imidazoleglycerol-phosphate dehydratase: JCM16776_0998.
Step 7: 3-(Imidazol-4-yl)-2-oxopropyl phosphate <=> L-Histidinol phosphate. L-Histidinol phosphate + 2-Oxoglutarate <=> 3-(Imidazol-4-yl)-2-oxopropyl phosphate + L-Glutamate (R03243, EC 2.6.1.9). Catalysed by histidinol-phosphate aminotransferase: JCM16776_0997.
Step 8: L-Histidinol phosphate <=> L-Histidinol. L-Histidinol phosphate + H2O <=> L-Histidinol + Orthophosphate (R03013, EC 3.1.3.15). Catalysed by histidinol-phosphatase (PHP family): JCM16776_0689, JCM16776_1006, JCM16776_1255.
Step 9: L-Histidinol <=> L-Histidinal. L-Histidinol + NAD+ <=> L-Histidinal + NADH + H+ (R03012, EC 1.1.1.23). Catalysed by histidinol dehydrogenase: JCM16776_0995.
Step 10: L-Histidinal <=> L-Histidine. L-Histidinal + H2O + NAD+ <=> L-Histidine + NADH + H+ (R01163, EC 1.1.1.23). Catalysed by histidinol dehydrogenase: JCM16776_0995.

[Reaction sequence 4]
Step 1: alpha-D-Glucose <=> alpha-D-Glucose 6-phosphate. ATP + alpha-D-Glucose <=> ADP + alpha-D-Glucose 6-phosphate (R01786, EC 2.7.1.2). Catalysed by glucokinase: JCM16776_0845.
Step 2: alpha-D-Glucose 6-phosphate <=> D-Fructose 6-phosphate (R13199, EC 5.3.1.9). Catalysed by glucose-6-phosphate isomerase: pgi (JCM16776_0107).
Step 3: D-Fructose 6-phosphate <=> D-Fructose 1,6-bisphosphate. ATP + D-Fructose 6-phosphate <=> ADP + D-Fructose 1,6-bisphosphate (R00756, EC 2.7.1.11). Catalysed by 6-phosphofructokinase 1: JCM16776_1251.
Step 4: D-Fructose 1,6-bisphosphate <=> Glycerone phosphate + D-Glyceraldehyde 3-phosphate (R01068, EC 4.1.2.13). Catalysed by fructose-bisphosphate aldolase, class I: fda (JCM16776_0422); fructose-bisphosphate aldolase, class II: JCM16776_1753.
Step 5: Glycerone phosphate <=> D-Glyceraldehyde 3-phosphate. D-Glyceraldehyde 3-phosphate <=> Glycerone phosphate (R01015, EC 5.3.1.1). Catalysed by triosephosphate isomerase (TIM): JCM16776_0200.
Step 6: D-Glyceraldehyde 3-phosphate <=> 3-Phospho-D-glyceroyl phosphate. D-Glyceraldehyde 3-phosphate + Orthophosphate + NAD+ <=> 3-Phospho-D-glyceroyl phosphate + NADH + H+ (R01061, EC 1.2.1.12). Catalysed by glyceraldehyde 3-phosphate dehydrogenase (phosphorylating): JCM16776_1939.
Step 7: 3-Phospho-D-glyceroyl phosphate <=> 3-Phospho-D-glycerate. ATP + 3-Phospho-D-glycerate <=> ADP + 3-Phospho-D-glyceroyl phosphate (R01512, EC 2.7.2.3). Catalysed by phosphoglycerate kinase: JCM16776_0120.
Step 8: 3-Phospho-D-glycerate <=> 2-Phospho-D-glycerate. 2-Phospho-D-glycerate <=> 3-Phospho-D-glycerate (R01518, EC 5.4.2.11, 5.4.2.12). Catalysed by 2,3-bisphosphoglycerate-dependent phosphoglycerate mutase: JCM16776_1678; 2,3-bisphosphoglycerate-independent phosphoglycerate mutase: JCM16776_0503.
Step 9: 2-Phospho-D-glycerate <=> Phosphoenolpyruvate. 2-Phospho-D-glycerate <=> Phosphoenolpyruvate + H2O (R00658, EC 4.2.1.11). Catalysed by enolase 1/2/3: eno (JCM16776_0218).
Step 10: Phosphoenolpyruvate <=> Pyruvate. ATP + Pyruvate <=> ADP + Phosphoenolpyruvate (R00200, EC 2.7.1.40). Catalysed by pyruvate kinase: JCM16776_1250.

[Reaction sequence 5 (genes listed for only part of it)]
Step 1: Cob(II)yrinate a,c diamide <=> Adenosyl cobyrinate a,c diamide. 2 ATP + 2 Cob(II)yrinate a,c diamide + [Reduced NADPH---hemoprotein reductase] <=> 2 Triphosphate + 2 Adenosyl cobyrinate a,c diamide + [Oxidized NADPH---hemoprotein reductase] (R12184, EC 2.5.1.17). Catalysed by cob(I)alamin adenosyltransferase: JCM16776_0847.
Step 2: Adenosyl cobyrinate a,c diamide <=> Adenosyl cobyrinate hexaamide. Adenosyl cobyrinate a,c diamide + 4 L-Glutamine + 4 ATP + 4 H2O <=> Adenosyl cobyrinate hexaamide + 4 L-Glutamate + 4 Orthophosphate + 4 ADP (R05225, EC 6.3.5.10). Catalysed by adenosylcobyric acid synthase: JCM16776_0072.
Step 3: Adenosyl cobyrinate hexaamide <=> Adenosyl cobinamide. ATP + Adenosyl cobyrinate hexaamide + (R)-1-Aminopropan-2-ol <=> ADP + Orthophosphate + Adenosyl cobinamide (R07302, EC 6.3.1.10). Catalysed by adenosylcobinamide-phosphate synthase: JCM16776_1511.
Step 4: Adenosyl cobinamide <=> Adenosyl cobinamide phosphate. Adenosyl cobinamide + ATP <=> Adenosyl cobinamide phosphate + ADP (R05221, EC 2.7.1.156). Catalysed by adenosylcobinamide kinase / adenosylcobinamide-phosphate guanylyltransferase: JCM16776_0363. Alternatively: Adenosyl cobinamide + GTP <=> Adenosyl cobinamide phosphate + GDP (R06558, EC 2.7.1.156). Catalysed by adenosylcobinamide kinase / adenosylcobinamide-phosphate guanylyltransferase: JCM16776_0363.
- Alternative to steps 3-4: Adenosyl cobyrinate hexaamide <=> Adenosyl cobinamide phosphate. Adenosyl cobyrinate hexaamide + D-1-Aminopropan-2-ol O-phosphate + ATP <=> Adenosyl cobinamide phosphate + ADP + Orthophosphate (R06529, EC 6.3.1.10). Catalysed by adenosylcobinamide-phosphate synthase: JCM16776_1511.
Step 5: Adenosyl cobinamide phosphate <=> Adenosine-GDP-cobinamide. Adenosyl cobinamide phosphate + GTP <=> Adenosine-GDP-cobinamide + Diphosphate (R05222, EC 2.7.7.62). Catalysed by adenosylcobinamide kinase / adenosylcobinamide-phosphate guanylyltransferase: JCM16776_0363.
Step 6: New starting compound: Dimethylbenzimidazole <=> N1-(5-Phospho-alpha-D-ribosyl)-5,6-dimethylbenzimidazole. Nicotinate D-ribonucleotide + Dimethylbenzimidazole <=> Nicotinate + N1-(5-Phospho-alpha-D-ribosyl)-5,6-dimethylbenzimidazole + H+ (R04148, EC 2.4.2.21). Catalysed by nicotinate-nucleotide--dimethylbenzimidazole phosphoribosyltransferase: JCM16776_1540.
Step 7: N1-(5-Phospho-alpha-D-ribosyl)-5,6-dimethylbenzimidazole <=> alpha-Ribazole. Reaction R04594. No gene is listed for this step.
Step 8: Adenosine-GDP-cobinamide + alpha-Ribazole <=> Cobamide coenzyme. Cobamide coenzyme + GMP <=> Adenosine-GDP-cobinamide + alpha-Ribazole (R05223, EC 2.7.8.26). Catalysed by adenosylcobinamide-GDP ribazoletransferase: JCM16776_1538.

[Reaction sequence 6]
Step 1: D-Fructose 6-phosphate <=> D-Glucosamine 6-phosphate. L-Glutamine + D-Fructose 6-phosphate <=> L-Glutamate + D-Glucosamine 6-phosphate (R00768, EC 2.6.1.16). Catalysed by glutamine---fructose-6-phosphate transaminase (isomerizing): JCM16776_0173.
Step 2: D-Glucosamine 6-phosphate <=> alpha-D-Glucosamine 1-phosphate. alpha-D-Glucosamine 1-phosphate <=> D-Glucosamine 6-phosphate (R02060, EC 5.4.2.10). Catalysed by phosphoglucosamine mutase: JCM16776_0630.
Step 3: alpha-D-Glucosamine 1-phosphate <=> N-Acetyl-alpha-D-glucosamine 1-phosphate. Acetyl-CoA + alpha-D-Glucosamine 1-phosphate <=> CoA + N-Acetyl-alpha-D-glucosamine 1-phosphate (R05332, EC 2.3.1.157). Catalysed by bifunctional UDP-N-acetylglucosamine pyrophosphorylase / glucosamine-1-phosphate N-acetyltransferase: JCM16776_1676.
Step 4: N-Acetyl-alpha-D-glucosamine 1-phosphate <=> UDP-N-acetyl-alpha-D-glucosamine. UTP + N-Acetyl-alpha-D-glucosamine 1-phosphate <=> Diphosphate + UDP-N-acetyl-alpha-D-glucosamine (R00416, EC 2.7.7.23). Catalysed by bifunctional UDP-N-acetylglucosamine pyrophosphorylase / glucosamine-1-phosphate N-acetyltransferase: JCM16776_1676.
Step 5: UDP-N-acetyl-alpha-D-glucosamine <=> UDP-N-acetyl-3-(1-carboxyvinyl)-D-glucosamine. Phosphoenolpyruvate + UDP-N-acetyl-alpha-D-glucosamine <=> UDP-N-acetyl-3-(1-carboxyvinyl)-D-glucosamine + Orthophosphate (R00660, EC 2.5.1.7). Catalysed by UDP-N-acetylglucosamine 1-carboxyvinyltransferase: JCM16776_0524.
Step 6: UDP-N-acetyl-3-(1-carboxyvinyl)-D-glucosamine <=> UDP-N-acetylmuramate. UDP-N-acetylmuramate + NAD+ <=> UDP-N-acetyl-3-(1-carboxyvinyl)-D-glucosamine + NADH + H+ (R03191, EC 1.3.1.98). Catalysed by UDP-N-acetylmuramate dehydrogenase: JCM16776_1966. Alternatively: UDP-N-acetylmuramate + NADP+ <=> UDP-N-acetyl-3-(1-carboxyvinyl)-D-glucosamine + NADPH + H+ (R03192, EC 1.3.1.98). Catalysed by UDP-N-acetylmuramate dehydrogenase: JCM16776_1966.

[Reaction sequence 7]
Step 1: Chorismate <=> Anthranilate. Chorismate + Ammonia <=> Anthranilate + Pyruvate + H2O (R00985, EC 4.1.3.27). Catalysed by anthranilate synthase component I: JCM16776_1165; anthranilate synthase/phosphoribosyltransferase: JCM16776_1164. Alternatively: Chorismate + L-Glutamine <=> Anthranilate + Pyruvate + L-Glutamate (R00986, EC 4.1.3.27). Catalysed by anthranilate synthase component I: JCM16776_1165; anthranilate synthase/phosphoribosyltransferase: JCM16776_1164.
Step 2: Anthranilate <=> N-(5-Phospho-D-ribosyl)anthranilate. N-(5-Phospho-D-ribosyl)anthranilate + Diphosphate <=> Anthranilate + 5-Phospho-alpha-D-ribose 1-diphosphate (R01073, EC 2.4.2.18). Catalysed by anthranilate synthase/phosphoribosyltransferase: JCM16776_1164.
Step 3: N-(5-Phospho-D-ribosyl)anthranilate <=> 1-(2-Carboxyphenylamino)-1-deoxy-D-ribulose 5-phosphate (R03509, EC 5.3.1.24). Catalysed by phosphoribosylanthranilate isomerase: JCM16776_1160.
Step 4: 1-(2-Carboxyphenylamino)-1-deoxy-D-ribulose 5-phosphate <=> Indoleglycerol phosphate. 1-(2-Carboxyphenylamino)-1-deoxy-D-ribulose 5-phosphate <=> Indoleglycerol phosphate + CO2 + H2O (R03508, EC 4.1.1.48). Catalysed by indole-3-glycerol phosphate synthase: JCM16776_1161.
Step 5: Indoleglycerol phosphate <=> L-Tryptophan. L-Serine + Indoleglycerol phosphate <=> L-Tryptophan + D-Glyceraldehyde 3-phosphate + H2O (R02722, EC 4.2.1.20). Catalysed by tryptophan synthase alpha chain: trpA (JCM16776_1158); tryptophan synthase beta chain: trpB (JCM16776_1159).

[Reaction sequence 8]
Step 1: L-Glutamine <=> Carbamoyl phosphate. 2 ATP + L-Glutamine + HCO3- + H2O <=> 2 ADP + Orthophosphate + L-Glutamate + Carbamoyl phosphate (R00575, EC 6.3.5.5). Catalysed by carbamoyl-phosphate synthase large subunit: carB (JCM16776_1209); carbamoyl-phosphate synthase small subunit: JCM16776_1210.
Step 2: Carbamoyl phosphate <=> N-Carbamoyl-L-aspartate. Carbamoyl phosphate + L-Aspartate <=> Orthophosphate + N-Carbamoyl-L-aspartate (R01397, EC 2.1.3.2). Catalysed by aspartate carbamoyltransferase catalytic subunit: JCM16776_0694; aspartate carbamoyltransferase regulatory subunit: JCM16776_0695.
Step 3: N-Carbamoyl-L-aspartate <=> (S)-Dihydroorotate. (S)-Dihydroorotate + H2O <=> N-Carbamoyl-L-aspartate (R01993, EC 3.5.2.3). Catalysed by dihydroorotase: JCM16776_0776.
Step 4: (S)-Dihydroorotate <=> Orotate. (S)-Dihydroorotate + Fumarate <=> Orotate + Succinate (R01867, EC 1.3.98.1). Catalysed by dihydroorotate dehydrogenase (fumarate): JCM16776_0398.
Step 5: Orotate + 5-Phospho-alpha-D-ribose 1-diphosphate <=> Orotidine 5'-phosphate. Orotidine 5'-phosphate + Diphosphate <=> Orotate + 5-Phospho-alpha-D-ribose 1-diphosphate (R01870, EC 2.4.2.10). Catalysed by orotate phosphoribosyltransferase: JCM16776_0777.
Step 6: Orotidine 5'-phosphate <=> UMP. Orotidine 5'-phosphate <=> UMP + CO2 (R00965, EC 4.1.1.23). Catalysed by orotidine-5'-phosphate decarboxylase: JCM16776_0697.

[Reaction sequence 9]
Step 1: L-Aspartate <=> 4-Phospho-L-aspartate. ATP + L-Aspartate <=> ADP + 4-Phospho-L-aspartate (R00480, EC 2.7.2.4). Catalysed by aspartate kinase: JCM16776_0805, JCM16776_1179.
Step 2: 4-Phospho-L-aspartate <=> L-Aspartate 4-semialdehyde. L-Aspartate 4-semialdehyde + Orthophosphate + NADP+ <=> 4-Phospho-L-aspartate + NADPH + H+ (R02291, EC 1.2.1.11). Catalysed by aspartate-semialdehyde dehydrogenase: JCM16776_0673.
Step 3: L-Aspartate 4-semialdehyde <=> L-Homoserine. L-Homoserine + NAD+ <=> L-Aspartate 4-semialdehyde + NADH + H+ (R01773, EC 1.1.1.3). Catalysed by homoserine dehydrogenase: JCM16776_0804. Alternatively: L-Homoserine + NADP+ <=> L-Aspartate 4-semialdehyde + NADPH + H+ (R01775, EC 1.1.1.3). Catalysed by homoserine dehydrogenase: JCM16776_0804.
Step 4: L-Homoserine <=> O-Phospho-L-homoserine. ATP + L-Homoserine <=> ADP + O-Phospho-L-homoserine (R01771, EC 2.7.1.39). Catalysed by homoserine kinase: JCM16776_0937.
Step 5: O-Phospho-L-homoserine <=> L-Threonine. O-Phospho-L-homoserine + H2O <=> L-Threonine + Orthophosphate (R01466, EC 4.2.3.1). Catalysed by threonine synthase: JCM16776_0788.

[Reaction sequence 10]
Step 1: L-Glutamate <=> N-Acetyl-L-glutamate. Acetyl-CoA + L-Glutamate <=> CoA + N-Acetyl-L-glutamate (R00259, EC 2.3.1.1). Catalysed by glutamate N-acetyltransferase / amino-acid N-acetyltransferase: JCM16776_0618.
Step 2: N-Acetyl-L-glutamate <=> N-Acetyl-L-glutamate 5-phosphate. ATP + N-Acetyl-L-glutamate <=> ADP + N-Acetyl-L-glutamate 5-phosphate (R02649, EC 2.7.2.8). Catalysed by acetylglutamate kinase: JCM16776_0619.
Step 3: N-Acetyl-L-glutamate 5-phosphate <=> N-Acetyl-L-glutamate 5-semialdehyde. N-Acetyl-L-glutamate 5-semialdehyde + Orthophosphate + NADP+ <=> N-Acetyl-L-glutamate 5-phosphate + NADPH + H+ (R03443, EC 1.2.1.38). Catalysed by N-acetyl-gamma-glutamyl-phosphate reductase: JCM16776_0617.
Step 4: N-Acetyl-L-glutamate 5-semialdehyde <=> N-Acetylornithine. N-Acetylornithine + 2-Oxoglutarate <=> N-Acetyl-L-glutamate 5-semialdehyde + L-Glutamate (R02283, EC 2.6.1.11). Catalysed by acetylornithine/N-succinyldiaminopimelate aminotransferase: JCM16776_0620.
Step 5: N-Acetylornithine <=> L-Ornithine. N-Acetylornithine + L-Glutamate <=> L-Ornithine + N-Acetyl-L-glutamate (R02282, EC 2.3.1.35). Catalysed by glutamate N-acetyltransferase / amino-acid N-acetyltransferase: JCM16776_0618.

[Reaction sequence 11]
Step 1: Oxaloacetate + Acetyl-CoA <=> Citrate. Citrate + CoA <=> Acetyl-CoA + H2O + Oxaloacetate (R00351, EC 2.3.3.5). Catalysed by 2-methylcitrate synthase: JCM16776_0839.
Step 2: Citrate <=> Isocitrate. Citrate <=> cis-Aconitate + H2O (R01325, EC 4.2.1.3). Catalysed by aconitate hydratase A / 2-methylisocitrate dehydratase: JCM16776_0837. Then: Isocitrate <=> cis-Aconitate + H2O (R01900, EC 4.2.1.3). Catalysed by aconitate hydratase A / 2-methylisocitrate dehydratase: JCM16776_0837. Alternatively: Citrate <=> Isocitrate (R01324, EC 4.2.1.3). Catalysed by aconitate hydratase A / 2-methylisocitrate dehydratase: JCM16776_0837.
Step 3: Isocitrate <=> 2-Oxoglutarate. Isocitrate + NAD+ <=> 2-Oxoglutarate + CO2 + NADH + H+ (R00709, EC 1.1.1.41). Catalysed by isocitrate dehydrogenase (NAD+): JCM16776_0838.

[Reaction sequence 12]
Step 1: Pantothenate <=> D-4'-Phosphopantothenate. ATP + Pantothenate <=> ADP + D-4'-Phosphopantothenate (R03018, EC 2.7.1.33). Catalysed by type III pantothenate kinase: JCM16776_1195.
Step 2: D-4'-Phosphopantothenate <=> (R)-4'-Phosphopantothenoyl-L-cysteine. CTP + D-4'-Phosphopantothenate + L-Cysteine <=> CMP + Diphosphate + (R)-4'-Phosphopantothenoyl-L-cysteine (R04231, EC 6.3.2.5). Catalysed by phosphopantothenoylcysteine decarboxylase / phosphopantothenate---cysteine ligase: JCM16776_1563.
Step 3: (R)-4'-Phosphopantothenoyl-L-cysteine <=> Pantetheine 4'-phosphate. (R)-4'-Phosphopantothenoyl-L-cysteine <=> Pantetheine 4'-phosphate + CO2 (R03269, EC 4.1.1.36). Catalysed by phosphopantothenoylcysteine decarboxylase / phosphopantothenate---cysteine ligase: JCM16776_1563.
Step 4: Pantetheine 4'-phosphate <=> Dephospho-CoA. ATP + Pantetheine 4'-phosphate <=> Diphosphate + Dephospho-CoA (R03035, EC 2.7.7.3). Catalysed by pantetheine-phosphate adenylyltransferase: JCM16776_0874.
Step 5: Dephospho-CoA <=> CoA. ATP + Dephospho-CoA <=> ADP + CoA (R00130, EC 2.7.1.24). Catalysed by dephospho-CoA kinase: coaE (JCM16776_1435).

[Reaction sequence 13]
Step 1: L-Arginine <=> Agmatine. L-Arginine <=> Agmatine + CO2 (R00566, EC 4.1.1.19). Catalysed by arginine decarboxylase: cad (JCM16776_1515).
Step 2: Agmatine <=> Putrescine. Agmatine + H2O <=> Putrescine + Urea (R01157, EC 3.5.3.11). Catalysed by agmatinase: JCM16776_1512.
Step 3: New starting compound: S-Adenosyl-L-methionine <=> S-Adenosylmethioninamine. S-Adenosyl-L-methionine + H+ <=> S-Adenosylmethioninamine + CO2 (R00178, EC 4.1.1.50). Catalysed by S-adenosylmethionine decarboxylase: speD (JCM16776_1516).
Step 4: S-Adenosylmethioninamine + Putrescine <=> Spermidine. S-Adenosylmethioninamine + Putrescine <=> 5'-Methylthioadenosine + Spermidine (R01920, EC 2.5.1.16). Catalysed by spermidine synthase: speE (JCM16776_1513).

Name of this pathway: Metabolic pathways - Leptotrichia shahii
KEGG pathway lsz01100
Class: Pathway map
